Cardiolipin Biosynthesis CL(20:3(11Z,14Z,17Z)/18:1(9Z)/20:2(11Z,14Z)/14:0) (SMP0321141)

Organism: Mus musculus
Category: Metabolite Pathway / Metabolic

Description:
Cardiolipin (CL) is an important component of the inner mitochondrial membrane where it constitutes about 20% of the total lipid composition. It is essential for the optimal function of numerous enzymes that are involved in mitochondrial energy metabolism (Wikipedia). Cardiolipin biosynthesis occurs mainly in the mitochondria, but there also exists an alternative synthesis route for CDP-diacylglycerol that takes place in the endoplasmic reticulum. This second route may supplement this pathway. All membrane-localized enzymes are coloured dark green in the image. First, dihydroxyacetone phosphate (or glycerone phosphate) from glycolysis is used by the cytosolic enzyme glycerol-3-phosphate dehydrogenase [NAD(+)] to synthesize sn-glycerol 3-phosphate. Second, the mitochondrial outer membrane enzyme glycerol-3-phosphate acyltransferase esterifies an acyl-group to the sn-1 position of sn-glycerol 3-phosphate to form 1-acyl-sn-glycerol 3-phosphate (lysophosphatidic acid or LPA). Third, the enzyme 1-acyl-sn-glycerol-3-phosphate acyltransferase converts LPA into phosphatidic acid (PA or 1,2-diacyl-sn-glycerol 3-phosphate) by esterifying an acyl-group to the sn-2 position of the glycerol backbone. PA is then transferred to the inner mitochondrial membrane to continue cardiolipin synthesis. Fourth, magnesium-dependent phosphatidate cytidylyltransferase catalyzes the conversion of PA into CDP-diacylglycerol. Fifth, CDP-diacylglycerol--glycerol-3-phosphate 3-phosphatidyltransferase synthesizes phosphatidylglycerophosphate (PGP). Sixth, phosphatidylglycerophosphatase and protein-tyrosine phosphatase dephosphorylates PGP to form phosphatidylglycerol (PG). Last, cardiolipin synthase catalyzes the synthesis of cardiolipin by transferring a phosphatidyl group from a second CDP-diacylglycerol to PG. It requires a divalent metal cation cofactor.

Proteins:
Glycerol-3-phosphate dehydrogenase [NAD(+)], cytoplasmic (Gpd1, P13707); Glycerol-3-phosphate dehydrogenase [NAD(+)], cytoplasmic (Gpd1, Q5DTS5); 1-Acyl-sn-glycerol-3-phosphate acyltransferase epsilon (Agpat5, Q9D1E8); 1-acyl-sn-glycerol-3-phosphate acyltransferase epsilon (Agpat5, Q8CGN6); Phosphatidate cytidylyltransferase 2 (Cds2, Q99L43); Phosphatidate cytidylyltransferase 2 (Cds2, Q6NSU1); CDP-diacylglycerol--glycerol-3-phosphate 3-phosphatidyltransferase, mitochondrial (Pgs1, Q8BHF7); CDP-diacylglycerol--glycerol-3-phosphate 3-phosphatidyltransferase, mitochondrial (Pgs1, Q8R4R7); Phosphatidylglycerophosphatase and protein-tyrosine phosphatase 1 (Ptpmt1, Q66GT5); Phosphatidylglycerophosphatase and protein-tyrosine phosphatase 1 (Ptpmt1, Q9D622); Glycerol-3-phosphate acyltransferase; Cardiolipin synthase

Genes in the diagram:
Gpam, Crls1

Metabolites:
Coenzyme A; Cytidine monophosphate; Cytidine triphosphate; Dihydroxyacetone phosphate; Eicosatrienoyl-CoA; Glycerol 3-phosphate; Hydrogen Ion; NAD; NADH; Oleoyl-CoA; PG(16:0/16:0); Phosphate; Pyrophosphate; Water

Reactions among these elements:
1. Dihydroxyacetone phosphate + NADH => Glycerol 3-phosphate + NAD; catalyst: Glycerol-3-phosphate dehydrogenase [NAD(+)], cytoplasmic (Gpd1)

References:
PMID 3027100, PMID 3755721, PMID 3015943, PMID 1721057, PMID 16682971, PMID 16141072